GCA_900537995.1 (dienerlab/2026_strain_course): NAD phosphorylation and dephosphorylation
Organism: an organism or community that the file does not name
6 reactions and 1 gene.

1. ATP:NAD+ 2'-phosphotransferase (rxn00077_c0), EC 2.7.1.23
   ATP + NAD -> H+ + ADP + NADP  (cytosol)
   Genes: LR027880_1_1702
   KEGG R00104; MetaNetX MNXR101882

2. NAD kinase (GTP) (rxn10056_c0), EC 2.7.1.23
   NAD + GTP -> H+ + NADP + GDP  (cytosol)
   Genes: LR027880_1_1702

3. NAD kinase (dATP) (rxn10057_c0), EC 2.7.1.23
   NAD + dATP -> H+ + NADP + dADP  (cytosol)
   Genes: LR027880_1_1702

4. NAD kinase (dGTP) (rxn10058_c0), EC 2.7.1.23
   NAD + dGTP -> H+ + NADP + dGDP  (cytosol)
   Genes: LR027880_1_1702

5. NAD kinase (dCTP) (rxn10059_c0), EC 2.7.1.23
   NAD + dCTP -> H+ + NADP + dCDP  (cytosol)
   Genes: LR027880_1_1702

6. NAD kinase (dTTP) (rxn10060_c0), EC 2.7.1.23
   NAD + TTP -> H+ + NADP + dTDP  (cytosol)
   Genes: LR027880_1_1702